A KEGG organism pathway
Organism: Mesomycoplasma hyopneumoniae 232 (Prokaryotes > Bacteria > Mycoplasmatota > Mesomycoplasma)
Projected from a reference pathway through KEGG orthologs, so not all of it need apply to this organism.

Reaction sequence 1 (genes listed for only part of it)
1) UMP <=> UDP. ATP + UMP <=> ADP + UDP (R00158, EC 2.7.4.22). Catalysed by uridylate kinase: pyrH (mhp552).
2) UDP <=> UTP. Reaction R00156. No gene is listed for this step.
3) UTP => CTP. ATP + UTP + Ammonia <=> ADP + Orthophosphate + CTP (R00571, EC 6.3.4.2). Catalysed by CTP synthase: pyrG (mhp100). Alternatively: ATP + UTP + L-Glutamine + H2O <=> ADP + Orthophosphate + CTP + L-Glutamate (R00573, EC 6.3.4.2). Catalysed by CTP synthase: pyrG.
4) CTP <=> CDP. Reaction R00570. No gene is listed for this step.

Further reactions
* L-Glutamate => L-Glutamyl-tRNA(Glu). tRNA(Glu) + L-Glutamate + ATP <=> L-Glutamyl-tRNA(Glu) + Diphosphate + AMP (R05578, EC 6.1.1.17). Catalysed by glutamyl-tRNA synthetase: gltX (mhp241).
* 5-Amino-6-(5'-phospho-D-ribitylamino)uracil => 5-Amino-6-(1-D-ribitylamino)uracil. 5-Amino-6-(5'-phospho-D-ribitylamino)uracil + H2O <=> 5-Amino-6-(1-D-ribitylamino)uracil + Orthophosphate (R07280, EC 3.1.3.104). Catalysed by 5-amino-6-(5-phospho-D-ribitylamino)uracil phosphatase: mhp475.
* Riboflavin => FMN. ATP + Riboflavin <=> ADP + FMN (R00549, EC 2.7.1.26). Catalysed by riboflavin kinase / FMN adenylyltransferase: ribF (mhp102).
* FMN => FAD. ATP + FMN <=> Diphosphate + FAD (R00161, EC 2.7.7.2). Catalysed by riboflavin kinase / FMN adenylyltransferase: ribF.
* Nicotinate D-ribonucleotide => Deamino-NAD+. ATP + Nicotinate D-ribonucleotide <=> Diphosphate + Deamino-NAD+ (R03005, EC 2.7.7.18). Catalysed by nicotinate-nucleotide adenylyltransferase: mhp474.
* Deamino-NAD+ => NAD+. ATP + Deamino-NAD+ + Ammonia <=> AMP + Diphosphate + NAD+ (R00189, EC 6.3.1.5). Catalysed by NAD+ synthase: nadE (mhp471).
* D-Fructose 6-phosphate => D-Mannose 6-phosphate. D-Mannose 6-phosphate <=> D-Fructose 6-phosphate (R00772, EC 5.3.1.8). Catalysed by mannose-6-phosphate isomerase: pmi (mhp492).
* AMP => ADP. ATP + AMP <=> 2 ADP (R00127, EC 2.7.4.3). Catalysed by adenylate kinase: adk (mhp208).
* Tetrahydrofolate => 5,10-Methylenetetrahydrofolate. 5,10-Methylenetetrahydrofolate + Glycine + H2O <=> Tetrahydrofolate + L-Serine (R00945, EC 2.1.2.1). Catalysed by glycine hydroxymethyltransferase: glyA (mhp154).
* GTP => 7,8-Dihydroneopterin 3'-triphosphate. GTP + H2O <=> 7,8-Dihydroneopterin 3'-triphosphate + Formate (R00424, EC 3.5.4.16). Catalysed by GTP cyclohydrolase I: mhp064.
* Enzyme N6-(dihydrolipoyl)lysine <=> Enzyme N6-(lipoyl)lysine. Enzyme N6-(dihydrolipoyl)lysine + NAD+ <=> Enzyme N6-(lipoyl)lysine + NADH + H+ (R07618, EC 1.8.1.4). Catalysed by dihydrolipoyl dehydrogenase: pdhD (mhp504), pdhD (mhp587).
* L-Methionine => S-Adenosyl-L-methionine. Orthophosphate + Diphosphate + S-Adenosyl-L-methionine <=> ATP + L-Methionine + H2O (R00177, EC 2.5.1.6). Catalysed by S-adenosylmethionine synthetase: metK (mhp450).
* Nicotinate => Nicotinate D-ribonucleotide. Nicotinate D-ribonucleotide + Diphosphate + ADP + Orthophosphate <=> Nicotinate + 5-Phospho-alpha-D-ribose 1-diphosphate + ATP + H2O + H+ (R01724, EC 6.3.4.21). Catalysed by nicotinate phosphoribosyltransferase: mhp408.
* Octanoic acid => [Lipoyl-carrier protein E2]-N6-octanoyl-L-lysine. ATP + Octanoic acid + Lipoyl-carrier protein E2 <=> [Lipoyl-carrier protein E2]-N6-octanoyl-L-lysine + AMP + Diphosphate (R12429, EC 6.3.1.20). Catalysed by lipoate---protein ligase: lplA (mhp125), lplA (mhp323).

Name of this pathway: Biosynthesis of cofactors - Mesomycoplasma hyopneumoniae 232
KEGG pathway mhy01240
Class: Pathway map
